One subsystem of SRR9205686.asm1 (Gibbons-Lab/2021_microbiome_course_data), a genome-scale metabolic model of an organism or community that the file does not name: 156 reactions and 81 genes.
The model file names no subsystems; reactions are grouped by the subsystem or pathway that their identifiers have in BiGG, VMH, KEGG or MetaCyc, so a group may be only a fragment of its pathway.

1. 2 Phosphoglycolate transport inout via proton symport
   2-Phosphoglycolate [extracellular space] + H+ [extracellular space] <-> 2-Phosphoglycolate [cytosol] + H+ [cytosol]

2. 3  AMP transport inout via proton symport
   3 AMP [extracellular space] + H+ [extracellular space] -> 3 AMP [cytosol] + H+ [cytosol]

3. 3  CMP transport in via proton symport
   3 CMP [extracellular space] + H+ [extracellular space] -> 3 CMP [cytosol] + H+ [cytosol]

4. 3 methylbutanoic acid transport H symport
   3 methylbutanoic acid [cytosol] + H+ [cytosol] <-> 3 methylbutanoic acid [extracellular space] + H+ [extracellular space]

5. 3  UMP transport in via proton symport
   3 UMP [extracellular space] + H+ [extracellular space] -> 3 UMP [cytosol] + H+ [cytosol]

6. MNXR68734
   4-Hydroxy-benzyl alcohol [extracellular space] <-> 4-Hydroxy-benzyl alcohol [cytosol]

7. Trans-4-Hydroxy-L-proline transport (transport mechanism unknown - evidence from biolog data)
   Trans 4 Hydroxy L proline [extracellular space] <-> Trans 4 Hydroxy L proline [cytosol]

8. 5-Dehydro-D-gluconate transport (transport mechanism unknown - evidence from biolog data)
   5-Dehydro-D-gluconate [extracellular space] <-> 5-Dehydro-D-gluconate [cytosol]

9. 5 Methylthio D ribose transport inout via proton symport
   5-Methylthio-D-ribose [extracellular space] + H+ [extracellular space] -> 5-Methylthio-D-ribose [cytosol] + H+ [cytosol]

10. Dipeptide transport via ABC system ala-gln
   Ala-Gln [extracellular space] + ATP [cytosol] + H2O [cytosol] -> ADP [cytosol] + Ala-Gln [cytosol] + H+ [cytosol] + Phosphate [cytosol]
   Genes: k141_21_260

11. Dipeptide transport via ABC system ala-gly
   L-alanylglycine [extracellular space] + ATP [cytosol] + H2O [cytosol] -> ADP [cytosol] + L-alanylglycine [cytosol] + H+ [cytosol] + Phosphate [cytosol]
   Genes: k141_21_260

12. Dipeptide transport via ABC system ala-his
   Ala-His [extracellular space] + ATP [cytosol] + H2O [cytosol] -> ADP [cytosol] + Ala-His [cytosol] + H+ [cytosol] + Phosphate [cytosol]
   Genes: k141_21_260

13. Dipeptide transport via ABC system ala-leu
   Ala-Leu [extracellular space] + ATP [cytosol] + H2O [cytosol] -> ADP [cytosol] + Ala-Leu [cytosol] + H+ [cytosol] + Phosphate [cytosol]
   Genes: k141_21_260

14. Dipeptide transport via ABC system ala-thr
   Ala-L-Thr-L [extracellular space] + ATP [cytosol] + H2O [cytosol] -> ADP [cytosol] + Ala-L-Thr-L [cytosol] + H+ [cytosol] + Phosphate [cytosol]
   Genes: k141_21_260

15. L-alanine transport via ABC system
   L-Alanine [extracellular space] + ATP [cytosol] + H2O [cytosol] -> ADP [cytosol] + L-Alanine [cytosol] + H+ [cytosol] + Phosphate [cytosol]
   Genes: k141_24_97 or k141_59_98 or k141_66_10 or k141_80_14

16. L-arabinose transport via proton symport
   L-Arabinose [extracellular space] + H+ [extracellular space] -> L-Arabinose [cytosol] + H+ [cytosol]
   Genes: k141_56_204 or k141_70_63

17. L asparagine reversible transport via proton symport
   L-Asparagine [extracellular space] + H+ [extracellular space] -> L-Asparagine [cytosol] + H+ [cytosol]
   Genes: k141_31_4

18. L-aspartate transport via ABC system, EC 3.6.3.21
   L-Aspartate [extracellular space] + ATP [cytosol] + H2O [cytosol] -> ADP [cytosol] + L-Aspartate [cytosol] + H+ [cytosol] + Phosphate [cytosol]
   Genes: k141_24_97 or k141_59_98 or k141_66_8 or k141_80_14

19. L aspartate reversible transport via proton symport
   L-Aspartate [extracellular space] + H+ [extracellular space] -> L-Aspartate [cytosol] + H+ [cytosol]
   Genes: k141_31_4

20. Biotin ABC transporter
   ATP [cytosol] + Biotin [extracellular space] + H2O [cytosol] -> ADP [cytosol] + Biotin [cytosol] + H+ [cytosol] + Phosphate [cytosol]
   Genes: k141_15_57

21. Calcium efflux  via ABC system, EC 3.6.3.8
   ATP [cytosol] + Calcium [cytosol] + H2O [cytosol] -> ADP [cytosol] + Calcium [extracellular space] + H+ [cytosol] + Phosphate [cytosol]
   Genes: k141_70_81

22. Cadmium transport out via ABC system, EC 3.6.3.3, 3.6.3.46
   ATP [cytosol] + Cadmium [cytosol] + H2O [cytosol] -> ADP [cytosol] + Cadmium [extracellular space] + H+ [cytosol] + Phosphate [cytosol]
   Genes: k141_77_10 or k141_84_193 or k141_9_186

23. Cellobiose transport via ATP transporter
   ATP [cytosol] + Cellobiose [extracellular space] + H2O [cytosol] -> ADP [cytosol] + Cellobiose [cytosol] + H+ [cytosol] + Phosphate [cytosol]
   Genes: k141_63_37

24. Choline sulfate transport in via ABC system
   ATP [cytosol] + Choline sulfate [extracellular space] + H2O [cytosol] -> ADP [cytosol] + Choline sulfate [cytosol] + H+ [cytosol] + Phosphate [cytosol]
   Genes: k141_82_55

25. COAt
   CoA [extracellular space] <-> CoA [cytosol]

26. L-carnitine transport via ABC system
   ATP [cytosol] + L-Carnitine [extracellular space] + H2O [cytosol] -> ADP [cytosol] + L-Carnitine [cytosol] + H+ [cytosol] + Phosphate [cytosol]
   Genes: k141_82_55

27. L-cysteine transport via ABC system, EC 3.6.3.21
   ATP [cytosol] + L-Cysteine [extracellular space] + H2O [cytosol] -> ADP [cytosol] + L-Cysteine [cytosol] + H+ [cytosol] + Phosphate [cytosol]
   Genes: k141_24_97 or k141_50_37 or k141_59_98 or k141_80_14

28. Major Facilitator(MFS) TCDB:2.A.1.14.6
   Chloride [extracellular space] <-> Chloride [cytosol]
   Genes: k141_52_30

29. Dodecanoate transport via proton symport
   Dodecanoate (n-C12:0) [periplasm] + H+ [periplasm] -> Dodecanoate (n-C12:0) [cytosol] + H+ [cytosol]

30. Dextrin transport in via proton symport
   Dextrin [extracellular space] + H+ [extracellular space] -> Dextrin [cytosol] + H+ [cytosol]

31. Dipeptide transport via ABC system  ala asp
   Ala L asp L [extracellular space] + ATP [cytosol] + H2O [cytosol] -> ADP [cytosol] + Ala L asp L [cytosol] + H+ [cytosol] + Phosphate [cytosol]
   Genes: k141_21_260

32. Dipeptide transport via ABC system  gly glu
   ATP [cytosol] + Gly glu L [extracellular space] + H2O [cytosol] -> ADP [cytosol] + Gly glu L [cytosol] + H+ [cytosol] + Phosphate [cytosol]
   Genes: k141_21_260

33. Dipeptide transport via ABC system  met ala
   ATP [cytosol] + H2O [cytosol] + Met L ala L C8H16N2O3S [extracellular space] -> ADP [cytosol] + H+ [cytosol] + Met L ala L C8H16N2O3S [cytosol] + Phosphate [cytosol]
   Genes: k141_21_260

34. Dipeptide transport via ABC system  gly asp
   ATP [cytosol] + Gly asp L [extracellular space] + H2O [cytosol] -> ADP [cytosol] + Gly asp L [cytosol] + H+ [cytosol] + Phosphate [cytosol]
   Genes: k141_21_260

35. Dipeptide transport via ABC system  gly pro L
   ATP [cytosol] + Gly pro L C7H12N2O3 [extracellular space] + H2O [cytosol] -> ADP [cytosol] + Gly pro L C7H12N2O3 [cytosol] + H+ [cytosol] + Phosphate [cytosol]
   Genes: k141_21_260

36. Dipeptide transport via ABC system  cgly
   ATP [cytosol] + Cys Gly [extracellular space] + H2O [cytosol] -> ADP [cytosol] + Cys Gly [cytosol] + H+ [cytosol] + Phosphate [cytosol]
   Genes: k141_21_260

37. Dipeptide transport via ABC system  ala glu
   Ala L glu L [extracellular space] + ATP [cytosol] + H2O [cytosol] -> ADP [cytosol] + Ala L glu L [cytosol] + H+ [cytosol] + Phosphate [cytosol]
   Genes: k141_21_260

38. Dipeptide transport via ABC system  gly asn
   ATP [cytosol] + Gly asn L [extracellular space] + H2O [cytosol] -> ADP [cytosol] + Gly asn L [cytosol] + H+ [cytosol] + Phosphate [cytosol]
   Genes: k141_21_260

39. 5-Deoxy-D-ribose transport by diffusion
   5'-deoxyribose [cytosol] -> 5'-deoxyribose [extracellular space]

40. 1-deoxy-d-xyluose transport
   1-deoxy-D-xylulose [extracellular space] <-> 1-deoxy-D-xylulose [periplasm]

41. Iron (II) transport via ABC system
   ATP [cytosol] + Fe2+ [extracellular space] + H2O [cytosol] -> ADP [cytosol] + Fe2+ [cytosol] + H+ [cytosol] + Phosphate [cytosol]
   Genes: k141_21_271 or k141_21_272 or k141_32_10 or k141_44_83 or (k141_21_271 and k141_21_272)

42. Iron (III) transport via ABC system, EC 3.6.3.30
   ATP [cytosol] + Iron (Fe3+) [extracellular space] + H2O [cytosol] -> ADP [cytosol] + Iron (Fe3+) [cytosol] + H+ [cytosol] + Phosphate [cytosol]
   Genes: k141_21_153 or k141_21_271 or k141_21_272 or k141_63_268 or k141_63_37 or (k141_21_271 and k141_21_272) or (k141_21_272 and k141_63_37)

43. Iron  III  dicitrate transport via ABC system
   ATP [cytosol] + 2 Citrate [extracellular space] + Iron (Fe3+) [extracellular space] + H2O [cytosol] -> ADP [cytosol] + 2 Citrate [cytosol] + Iron (Fe3+) [cytosol] + H+ [cytosol] + Phosphate [cytosol]
   Genes: k141_15_80 or k141_21_271 or k141_56_141 or k141_81_35 or (k141_21_271 and k141_21_272) or (k141_21_272 and k141_81_35)

44. D-fructose transport in via proton symport (periplasm)
   D-Fructose [periplasm] + H+ [periplasm] -> D-Fructose [cytosol] + H+ [cytosol]
   Genes: k141_9_54

45. D-galactonate transport via proton symport, reversible
   D-Galactonate [extracellular space] + H+ [extracellular space] -> D-Galactonate [cytosol] + H+ [cytosol]
   Genes: k141_8_73

46. Galactarate transport in via proton symport
   D Galactarate [extracellular space] + H+ [extracellular space] -> D Galactarate [cytosol] + H+ [cytosol]

47. D-galacturonate transport via proton symport, reversible
   D-Galacturonate [extracellular space] + H+ [extracellular space] -> D-Galacturonate [cytosol] + H+ [cytosol]
   Genes: k141_56_230

48. D galactose transport in via proton symport
   D-Galactose [extracellular space] + H+ [extracellular space] -> D-Galactose [cytosol] + H+ [cytosol]
   Genes: k141_14_60 or k141_56_204 or k141_70_63

49. D-gluconate transport via proton symport, reversible
   D-Gluconate [extracellular space] + H+ [extracellular space] -> D-Gluconate [cytosol] + H+ [cytosol]
   Genes: k141_62_293

50. D-glucuronate transport via proton symport, reversible
   D-Glucuronate [extracellular space] + H+ [extracellular space] -> D-Glucuronate [cytosol] + H+ [cytosol]
   Genes: k141_56_230

51. L-glutamine transport via ABC system, EC 3.6.3.21
   ATP [cytosol] + L-Glutamine [extracellular space] + H2O [cytosol] -> ADP [cytosol] + L-Glutamine [cytosol] + H+ [cytosol] + Phosphate [cytosol]
   Genes: k141_15_290 or k141_24_97 or k141_50_37 or k141_59_98 or k141_80_14

52. Glucan transport via ATP transporter
   ATP [cytosol] + Beta-1,3/1,4-glucan (Barley, n=6, Glc beta1->3,4 Glc) [extracellular space] + H2O [cytosol] -> ADP [cytosol] + Beta-1,3/1,4-glucan (Barley, n=6, Glc beta1->3,4 Glc) [cytosol] + H+ [cytosol] + Phosphate [cytosol]
   Genes: k141_58_30

53. Glucan transport via ATP transporter
   ATP [cytosol] + Beta-1,3/1,4-glucan (Barley, n=4, Glc beta1->3,4 Glc) [extracellular space] + H2O [cytosol] -> ADP [cytosol] + Beta-1,3/1,4-glucan (Barley, n=4, Glc beta1->3,4 Glc) [cytosol] + H+ [cytosol] + Phosphate [cytosol]
   Genes: k141_58_30

54. L-glutamate transport via ABC system, EC 3.6.3.21
   ATP [cytosol] + L-Glutamate [extracellular space] + H2O [cytosol] -> ADP [cytosol] + L-Glutamate [cytosol] + H+ [cytosol] + Phosphate [cytosol]
   Genes: k141_24_97 or k141_50_37 or k141_59_98 or k141_66_8 or k141_80_14

55. Glycine betaine transport via ABC system
   ATP [cytosol] + Glycine betaine [extracellular space] + H2O [cytosol] -> ADP [cytosol] + Glycine betaine [cytosol] + H+ [cytosol] + Phosphate [cytosol]
   Genes: k141_82_55 or (k141_55_34 and k141_82_55) or (k141_82_55 and k141_82_56) or (k141_82_55 and k141_82_56 and k141_82_57)

56. Glycerol-3-phosphate : phosphate antiporter
   Glycerol 3-phosphate [extracellular space] + Phosphate [cytosol] -> Glycerol 3-phosphate [cytosol] + Phosphate [extracellular space]
   Genes: k141_8_73

57. Gly-Cys ABC transporters
   ATP [cytosol] + Gly-Cys [extracellular space] + H2O [cytosol] -> ADP [cytosol] + Gly-Cys [cytosol] + Phosphate [cytosol]
   Genes: k141_21_260

58. Dipeptide transport via ABC system gly-gln
   ATP [cytosol] + Gly-Gln [extracellular space] + H2O [cytosol] -> ADP [cytosol] + Gly-Gln [cytosol] + H+ [cytosol] + Phosphate [cytosol]
   Genes: k141_21_260

59. Tripeptide transport
   ATP [cytosol] + Glycine-glycine-glutamine tripeptide [extracellular space] + H2O [cytosol] -> ADP [cytosol] + Glycine-glycine-glutamine tripeptide [cytosol] + H+ [cytosol] + Phosphate [cytosol]
   Genes: k141_21_260

60. Gly-Leu ABC transporters
   ATP [cytosol] + Gly-Leu [extracellular space] + H2O [cytosol] -> ADP [cytosol] + Gly-Leu [cytosol] + Phosphate [cytosol]
   Genes: k141_21_260

61. Dipeptide transport via ABC system gly-met
   ATP [cytosol] + Gly-Met [extracellular space] + H2O [cytosol] -> ADP [cytosol] + Gly-Met [cytosol] + H+ [cytosol] + Phosphate [cytosol]
   Genes: k141_21_260

62. Gly-Phe ABC transporters
   ATP [cytosol] + Gly-Phe [extracellular space] + H2O [cytosol] -> ADP [cytosol] + Gly-Phe [cytosol] + Phosphate [cytosol]
   Genes: k141_21_260

63. Gly-Try ABC transporters
   ATP [cytosol] + Gly-Tyr [extracellular space] + H2O [cytosol] -> ADP [cytosol] + Gly-Tyr [cytosol] + Phosphate [cytosol]
   Genes: k141_21_260

64. Glycine transport via ABC system
   ATP [cytosol] + Glycine [periplasm] + H2O [cytosol] -> ADP [cytosol] + Glycine [cytosol] + H+ [cytosol] + Phosphate [cytosol]
   Genes: k141_59_98 or k141_81_35

65. Glutathione transport
   ATP [cytosol] + Reduced glutathione [extracellular space] + H2O [cytosol] -> ADP [cytosol] + Reduced glutathione [cytosol] + H+ [cytosol] + Phosphate [cytosol]
   Genes: k141_50_37 or k141_59_98

66. H2s transport (diffusion)
   Hydrogen sulfide [cytosol] <-> Hydrogen sulfide [extracellular space]
   Genes: none (spontaneous)

67. Bicarbonate transport via ABC
   ATP [cytosol] + H2O [cytosol] + Bicarbonate [extracellular space] -> ADP [cytosol] + H+ [cytosol] + Bicarbonate [cytosol] + Phosphate [cytosol]
   Genes: k141_58_30

68. Heme transport via ABC system, EC 3.6.3.41
   ATP [cytosol] + H2O [cytosol] + Protoheme [extracellular space] -> ADP [cytosol] + H+ [cytosol] + Protoheme [cytosol] + Phosphate [cytosol]
   Genes: k141_21_272

69. L-histidine transport via ABC system, EC 3.6.3.21
   ATP [cytosol] + H2O [cytosol] + L-Histidine [extracellular space] -> ADP [cytosol] + H+ [cytosol] + L-Histidine [cytosol] + Phosphate [cytosol]
   Genes: k141_24_97 or k141_59_98 or k141_66_8 or k141_80_14

70. Hydroxymethl pyrimidine phosphate ABC transport
   4-Amino-5-hydroxymethyl-2-methylpyrimidine [extracellular space] + ATP [cytosol] + H2O [cytosol] -> 4-Amino-5-hydroxymethyl-2-methylpyrimidine [cytosol] + ADP [cytosol] + H+ [cytosol] + Phosphate [cytosol]
   Genes: k141_58_30 or k141_82_65

71. Na+/succinate symporter
   Sodium [extracellular space] + Succinate [extracellular space] -> Sodium [cytosol] + Succinate [cytosol]
   Genes: k141_44_72

72. Ydroxyphenylacetate transport in via proton symporter
   4-Hydroxyphenylacetate [extracellular space] + H+ [extracellular space] -> 4-Hydroxyphenylacetate [cytosol] + H+ [cytosol]

73. L-isoleucine transport via ABC system
   ATP [cytosol] + H2O [cytosol] + L-Isoleucine [extracellular space] -> ADP [cytosol] + H+ [cytosol] + L-Isoleucine [cytosol] + Phosphate [cytosol]
   Genes: k141_24_97 or k141_59_98 or k141_66_10 or k141_80_14

74. Inositol transport in via ABC transport
   ATP [cytosol] + H2O [cytosol] + Myo-Inositol [extracellular space] -> ADP [cytosol] + H+ [cytosol] + Myo-Inositol [cytosol] + Phosphate [cytosol]
   Genes: k141_63_173

75. Inositol transport in via proton symport
   H+ [extracellular space] + Myo-Inositol [extracellular space] -> H+ [cytosol] + Myo-Inositol [cytosol]
   Genes: k141_33_9

76. LACLt2
   L-Lactate [extracellular space] <-> L-Lactate [cytosol]
   Genes: k141_18_26

77. Cysteate transport via ABC system
   L-Cysteate [extracellular space] + ATP [cytosol] + H2O [cytosol] -> L-Cysteate [cytosol] + ADP [cytosol] + H+ [cytosol] + Phosphate [cytosol]
   Genes: k141_15_320

78. L-leucine transport via ABC system
   ATP [cytosol] + H2O [cytosol] + L-Leucine [extracellular space] -> ADP [cytosol] + H+ [cytosol] + L-Leucine [cytosol] + Phosphate [cytosol]
   Genes: k141_24_97 or k141_59_98 or k141_66_10 or k141_80_14

79. L-leucine transport in via sodium symport
   L-Leucine [periplasm] + Sodium [periplasm] <-> L-Leucine [cytosol] + Sodium [cytosol]

80. Laminoribiose transport via ABC-transporter
   ATP [cytosol] + H2O [cytosol] + Laminaribiose [extracellular space] -> ADP [cytosol] + H+ [cytosol] + Laminaribiose [cytosol] + Phosphate [cytosol]
   Genes: k141_63_37

81. Tripeptide transport
   ATP [cytosol] + H2O [cytosol] + Lysine-glutamine-glycine tripeptide [extracellular space] -> ADP [cytosol] + H+ [cytosol] + Lysine-glutamine-glycine tripeptide [cytosol] + Phosphate [cytosol]
   Genes: k141_21_260

82. D-Malate transport (transport mechanism unknown - evidence from biolog data)
   D-Malate [extracellular space] <-> D-Malate [cytosol]

83. L malate reversible transport via proton symport
   H+ [extracellular space] + L-Malate [extracellular space] -> H+ [cytosol] + L-Malate [cytosol]
   Genes: k141_31_4

84. Namalate symporter
   L-Malate [extracellular space] + Sodium [extracellular space] -> L-Malate [cytosol] + Sodium [cytosol]
   Genes: k141_44_72

85. Mannotetraose transport via ABC transporter
   ATP [cytosol] + H2O [cytosol] + Mannotetraose [extracellular space] -> ADP [cytosol] + H+ [cytosol] + Mannotetraose [cytosol] + Phosphate [cytosol]

86. Melibiose transport (transport mechanism unknown - evidence from biolog data)
   Melibiose [extracellular space] <-> Melibiose [cytosol]

87. L methionine R oxide transport via ABC system
   ATP [cytosol] + H2O [cytosol] + L methionine R oxide [extracellular space] -> ADP [cytosol] + H+ [cytosol] + L methionine R oxide [cytosol] + Phosphate [cytosol]
   Genes: k141_59_98 or k141_82_55

88. L methionine S oxide transport via ABC system
   ATP [cytosol] + H2O [cytosol] + L Methionine S oxide [extracellular space] -> ADP [cytosol] + H+ [cytosol] + L Methionine S oxide [cytosol] + Phosphate [cytosol]
   Genes: k141_59_98 or k141_82_55

89. L-methionine transport via ABC system
   ATP [cytosol] + H2O [cytosol] + L-Methionine [extracellular space] -> ADP [cytosol] + H+ [cytosol] + L-Methionine [cytosol] + Phosphate [cytosol]
   Genes: k141_15_215 or k141_24_97 or k141_55_34 or k141_59_98 or k141_80_14 or k141_82_55

90. Na+/fumarate symporter
   Fumarate [extracellular space] + Sodium [extracellular space] -> Fumarate [cytosol] + Sodium [cytosol]
   Genes: k141_44_72

91. Methanesulfonate transport via ABC system
   ATP [cytosol] + H2O [cytosol] + Methanesulfonate [extracellular space] -> ADP [cytosol] + H+ [cytosol] + Methanesulfonate [cytosol] + Phosphate [cytosol]
   Genes: k141_15_320

92. NADH: quinone oxidoreductas, NQR-type
   4 H+ [cytosol] + Sodium [cytosol] + NADH [cytosol] + Ubiquinone-8 [cytosol] -> 3 H+ [periplasm] + Sodium [periplasm] + NAD+ [cytosol] + Ubiquinol-8 [cytosol]
   Genes: k141_9_207 and k141_9_208 and k141_9_209 and k141_9_211

93. Potassium/sodium symport system (periplasm)
   Potassium [periplasm] + Sodium [periplasm] -> Potassium [cytosol] + Sodium [cytosol]
   Genes: k141_53_69

94. Potassium transport via uniport (facilitated diffusion)
   Potassium [extracellular space] <-> Potassium [cytosol]
   Genes: k141_47_69

95. NAKtr
   Potassium [cytosol] + Sodium [extracellular space] -> Potassium [extracellular space] + Sodium [cytosol]
   Genes: k141_53_13

96. Potassium ABC transporter, EC 3.6.3.10, 3.6.3.12
   ATP [cytosol] + H2O [cytosol] + Potassium [extracellular space] -> ADP [cytosol] + H+ [cytosol] + Potassium [cytosol] + Phosphate [cytosol]
   Genes: k141_4_46 or k141_56_12 or k141_56_13 or (k141_56_12 and k141_56_13) or (k141_56_12 and k141_56_13 and k141_56_14)

97. Sodium proton antiporter (H:NA is 2)
   2 H+ [extracellular space] + Sodium [cytosol] -> 2 H+ [cytosol] + Sodium [extracellular space]
   Genes: k141_50_35 or k141_56_211

98. Ammonia ireversible transport (periplasm)
   H+ [periplasm] + Ammonium [periplasm] -> H+ [cytosol] + Ammonium [cytosol]
   Genes: k141_81_6

99. OXAt_1
   Oxalate [extracellular space] <-> Oxalate [cytosol]

100. PIMEtr
   Pimelate [extracellular space] -> Pimelate [cytosol]

101. Phosphate transport via ABC system, EC 3.6.3.27
   ATP [cytosol] + H2O [cytosol] + Phosphate [extracellular space] -> ADP [cytosol] + H+ [cytosol] + 2 Phosphate [cytosol]
   Genes: k141_18_12 or k141_57_29 or k141_57_30 or k141_57_31 or (k141_57_29 and k141_57_30) or (k141_57_29 and k141_57_31) or (k141_57_29 and k141_57_30 and k141_57_31) or (k141_57_29 and k141_57_30 and k141_57_32) or (k141_57_29 and k141_57_31 and k141_57_32) or (k141_57_29 and k141_57_30 and k141_57_31 and k141_57_32)

102. Phosphate transport in/out via three Na+ symporter
   3 Sodium [extracellular space] + Phosphate [extracellular space] -> 3 Sodium [cytosol] + Phosphate [cytosol]
   Genes: k141_70_84

103. Inorganic diphosphatase (sodium translocation)
   H2O [cytosol] + Sodium [cytosol] + Diphosphate [cytosol] -> H+ [cytosol] + Sodium [extracellular space] + 2 Phosphate [cytosol]
   Genes: k141_84_194

104. Diphosphate transport in via ABC system
   ATP [cytosol] + H2O [cytosol] + Diphosphate [extracellular space] -> ADP [cytosol] + H+ [cytosol] + Phosphate [cytosol] + Diphosphate [cytosol]
   Genes: k141_57_29 and k141_57_31 and k141_57_32

105. Diphosphate transporter,
   H+ [extracellular space] + Diphosphate [extracellular space] -> H+ [cytosol] + Diphosphate [cytosol]
   Genes: k141_18_12

106. L-proline transport via ABC system
   ATP [cytosol] + H2O [cytosol] + L-Proline [extracellular space] -> ADP [cytosol] + H+ [cytosol] + Phosphate [cytosol] + L-Proline [cytosol]
   Genes: k141_24_97 or k141_44_37 or k141_59_98 or k141_80_14 or k141_82_55 or (k141_82_55 and k141_82_56) or (k141_82_55 and k141_82_56 and k141_82_57)

107. Putrescine transport via ABC system, EC 3.6.3.31
   ATP [cytosol] + H2O [cytosol] + Putrescine [extracellular space] -> ADP [cytosol] + H+ [cytosol] + Phosphate [cytosol] + Putrescine [cytosol]
   Genes: k141_63_268 or (k141_63_266 and k141_63_268) or (k141_63_267 and k141_63_268) or (k141_63_265 and k141_63_266 and k141_63_268) or (k141_63_265 and k141_63_266 and k141_63_267 and k141_63_268)

108. Raffinose transport in via proton symport
   H+ [extracellular space] + Raffinose [extracellular space] -> H+ [cytosol] + Raffinose [cytosol]

109. Riboflavin transport in via proton symport
   H+ [extracellular space] + Riboflavin C17H20N4O6 [extracellular space] -> H+ [cytosol] + Riboflavin C17H20N4O6 [cytosol]
   Genes: k141_15_57

110. SALCt
   Salicylate [extracellular space] <-> Salicylate [cytosol]

111. Tripeptide transport
   ATP [cytosol] + H2O [cytosol] + Serine-glutamine-glycine tripeptide [extracellular space] -> ADP [cytosol] + H+ [cytosol] + Phosphate [cytosol] + Serine-glutamine-glycine tripeptide [cytosol]
   Genes: k141_21_260

112. L-serine transport via ABC system (periplasm)
   ATP [cytosol] + H2O [cytosol] + L-Serine [periplasm] -> ADP [cytosol] + H+ [cytosol] + Phosphate [cytosol] + L-Serine [cytosol]
   Genes: k141_81_35

113. SKMt2
   H+ [extracellular space] + Shikimate [extracellular space] -> H+ [cytosol] + Shikimate [cytosol]

114. Siderophore Mediated Iron Acquisition: Staphyloferrin A transport via ABC
   ATP [cytosol] + H2O [cytosol] + Iron bound extracellular staphyloferrin B [extracellular space] -> ADP [cytosol] + Fe2+ [cytosol] + H+ [cytosol] + Phosphate [cytosol] + Staphyloferrin B [cytosol]
   Genes: k141_21_271

115. STFRNBt
   Staphyloferrin B [cytosol] -> Staphyloferrin B [extracellular space]

116. Siderophore Mediated Iron Acquisition: Staphyloferrin B transport via ABC
   ATP [cytosol] + H2O [cytosol] + Iron bound extracellular staphyloferrin A [extracellular space] -> ADP [cytosol] + Fe2+ [cytosol] + H+ [cytosol] + Phosphate [cytosol] + Staphyloferrin A [cytosol]
   Genes: k141_21_271 and k141_21_272

117. Siderophore Mediated Iron Acquisition: Staphyloferrin A export
   ATP [cytosol] + H2O [cytosol] + Staphyloferrin A [cytosol] -> ADP [cytosol] + H+ [cytosol] + Phosphate [cytosol] + Staphyloferrin A [extracellular space]
   Genes: k141_21_271

118. Sulfate transport in via proton symport
   H+ [extracellular space] + Sulfate [extracellular space] -> H+ [cytosol] + Sulfate [cytosol]
   Genes: k141_8_19

119. Spermidine transport via ABC system, EC 3.6.3.31
   ATP [cytosol] + H2O [cytosol] + Spermidine [extracellular space] -> ADP [cytosol] + H+ [cytosol] + Phosphate [cytosol] + Spermidine [cytosol]
   Genes: k141_63_266 or k141_63_268 or (k141_63_266 and k141_63_268) or (k141_63_267 and k141_63_268) or (k141_63_265 and k141_63_266 and k141_63_268) or (k141_63_265 and k141_63_266 and k141_63_267 and k141_63_268)

120. Sulfate transport via ABC system, EC 3.6.3.25
   ATP [cytosol] + H2O [cytosol] + Sulfate [extracellular space] -> ADP [cytosol] + H+ [cytosol] + Phosphate [cytosol] + Sulfate [cytosol]
   Genes: k141_21_271 or k141_66_8 or k141_8_19

121. Sulfur diffusion
   Sulfur [extracellular space] <-> Sulfur [cytosol]
   Genes: none (spontaneous)

122. D-tartrate transport (transport mechanism unknown - evidence from biolog data)
   D-tartrate [extracellular space] <-> D-tartrate [cytosol]

123. Taurine transport via ABC system, EC 3.6.3.36
   ATP [cytosol] + H2O [cytosol] + Taurine [extracellular space] -> ADP [cytosol] + H+ [cytosol] + Phosphate [cytosol] + Taurine [cytosol]
   Genes: k141_15_320

124. Thiamine transport via ABC system
   ATP [cytosol] + H2O [cytosol] + Thiamin [extracellular space] -> ADP [cytosol] + H+ [cytosol] + Phosphate [cytosol] + Thiamin [cytosol]
   Genes: k141_58_30 or k141_82_65

125. Thiosulfate transport via ABC system, EC 3.6.3.25
   ATP [cytosol] + H2O [cytosol] + Thiosulfate [extracellular space] -> ADP [cytosol] + H+ [cytosol] + Phosphate [cytosol] + Thiosulfate [cytosol]
   Genes: k141_21_271

126. Tetradecanoate transport via proton symport
   H+ [periplasm] + Tetradecanoate (n-C14:0) [periplasm] -> H+ [cytosol] + Tetradecanoate (n-C14:0) [cytosol]

127. Trithionate transport
   Trithionate [extracellular space] -> Trithionate [periplasm]

128. L-valine transport via ABC system
   ATP [cytosol] + H2O [cytosol] + L-Valine [extracellular space] -> ADP [cytosol] + H+ [cytosol] + Phosphate [cytosol] + L-Valine [cytosol]
   Genes: k141_24_97 or k141_59_98 or k141_66_10 or k141_80_14

129. Xylotriose ABC transport
   ATP [cytosol] + H2O [cytosol] + Xylotriose [extracellular space] -> ADP [cytosol] + H+ [cytosol] + Phosphate [cytosol] + Xylotriose [cytosol]
   Genes: k141_58_30

130. Oligo-xylan ABC transport
   ATP [cytosol] + H2O [cytosol] + Xylan (4 backbone units, 1 glcur side chain) [extracellular space] -> ADP [cytosol] + H+ [cytosol] + Phosphate [cytosol] + Xylan (4 backbone units, 1 glcur side chain) [cytosol]
   Genes: k141_58_30

131. Xylobiose ABC transport
   ATP [cytosol] + H2O [cytosol] + Xylobiose [extracellular space] -> ADP [cytosol] + H+ [cytosol] + Phosphate [cytosol] + Xylobiose [cytosol]
   Genes: k141_58_30

132. D-xylose transport via ABC system
   ATP [cytosol] + H2O [cytosol] + D-Xylose [extracellular space] -> ADP [cytosol] + H+ [cytosol] + Phosphate [cytosol] + D-Xylose [cytosol]
   Genes: k141_58_30 or k141_63_239

133. D-xylose transport in via proton symport
   H+ [extracellular space] + D-Xylose [extracellular space] -> H+ [cytosol] + D-Xylose [cytosol]
   Genes: k141_33_9 or k141_70_63

134. Zinc transport via ABC system, EC 3.6.3.5
   ATP [cytosol] + H2O [cytosol] + Zinc [extracellular space] -> ADP [cytosol] + H+ [cytosol] + Phosphate [cytosol] + Zinc [cytosol]
   Genes: k141_44_37 or k141_84_193 or k141_8_110 or (k141_15_57 and k141_56_138) or (k141_56_138 and k141_8_110)

135. Facilitated diffusion
   Folate [extracellular space] -> Folate [cytosol]
   Genes: k141_15_57

136. Acetoin transport via ABC system
   R Acetoin [extracellular space] + ATP [cytosol] + H2O [cytosol] -> R Acetoin [cytosol] + ADP [cytosol] + H+ [cytosol] + Phosphate [cytosol]
   Genes: k141_44_23 or (k141_15_290 and k141_63_173)

137. Acetoin efflux  via ABC system
   R Acetoin [cytosol] + ATP [cytosol] + H2O [cytosol] -> R Acetoin [extracellular space] + ADP [cytosol] + H+ [cytosol] + Phosphate [cytosol]
   Genes: k141_15_290 and k141_63_173

138. Choline transport via ABC system
   ATP [cytosol] + Choline [extracellular space] + H2O [cytosol] -> ADP [cytosol] + Choline [cytosol] + H+ [cytosol] + Phosphate [cytosol]
   Genes: k141_82_55 or (k141_55_34 and k141_82_55)

139. T00114b
   ATP [cytosol] + Choline [cytosol] + H2O [cytosol] -> ADP [cytosol] + Choline [extracellular space] + H+ [cytosol] + Phosphate [cytosol]
   Genes: k141_82_55

140. Cobalt (Co+2) transport via diffusion (extracellular to cytoplasm)
   Co2+ [cytosol] <-> Co2+ [extracellular space]
   Genes: k141_77_148 or k141_84_199

141. Cobalt transport via ABC system
   ATP [cytosol] + Co2+ [extracellular space] + H2O [cytosol] -> ADP [cytosol] + Co2+ [cytosol] + H+ [cytosol] + Phosphate [cytosol]
   Genes: k141_15_320 or k141_21_153 or k141_44_37 or (k141_15_57 and k141_44_37)

142. Copper transport via ABC system, EC 3.6.3.4
   ATP [cytosol] + Copper [extracellular space] + H2O [cytosol] -> ADP [cytosol] + Copper [cytosol] + H+ [cytosol] + Phosphate [cytosol]
   Genes: k141_77_10 or k141_9_186

143. Copper export via ATPase, EC 3.6.3.4
   ATP [cytosol] + Copper [cytosol] + H2O [cytosol] -> ADP [cytosol] + Copper [extracellular space] + H+ [cytosol] + Phosphate [cytosol]
   Genes: k141_77_10 or k141_9_186

144. D-methionine transport via ABC system
   ATP [cytosol] + H2O [cytosol] + D-Methionine [extracellular space] -> ADP [cytosol] + H+ [cytosol] + D-Methionine [cytosol] + Phosphate [cytosol]
   Genes: k141_15_215 or k141_55_34 or k141_59_98 or k141_82_55 or (k141_66_8 and k141_82_56)

145. Methionine antiporter
   H+ [extracellular space] + D-Methionine [cytosol] -> H+ [cytosol] + D-Methionine [extracellular space]
   Genes: k141_15_33

146. Magnesium transport via ABC system, EC 3.6.3.2
   ATP [cytosol] + H2O [cytosol] + Magnesium [extracellular space] -> ADP [cytosol] + H+ [cytosol] + Magnesium [cytosol] + Phosphate [cytosol]
   Genes: k141_84_199

147. Magnesium transport in/out via permease (no H+)
   Magnesium [cytosol] <-> Magnesium [extracellular space]
   Genes: k141_56_177 or k141_77_148 or k141_84_199

148. Manganese transport via ABC system, EC 3.6.3.35
   ATP [cytosol] + H2O [cytosol] + Manganese [extracellular space] -> ADP [cytosol] + H+ [cytosol] + Manganese [cytosol] + Phosphate [cytosol]
   Genes: k141_82_65 or k141_8_110 or (k141_56_138 and k141_8_110)

149. Mn2t
   2 H+ [extracellular space] + Manganese [cytosol] -> 2 H+ [cytosol] + Manganese [extracellular space]
   Genes: k141_63_184

150. Manganese transport in via proton symport
   H+ [extracellular space] + Manganese [extracellular space] -> H+ [cytosol] + Manganese [cytosol]
   Genes: k141_63_184

151. Molybdate transport via ABC system, EC 3.6.3.29
   ATP [cytosol] + H2O [cytosol] + Molybdate [extracellular space] -> ADP [cytosol] + H+ [cytosol] + Molybdate [cytosol] + Phosphate [cytosol]
   Genes: k141_21_153 or k141_21_162 or k141_47_23

152. T06232b, EC 3.6.3.29
   ATP [cytosol] + H2O [cytosol] + Molybdate [cytosol] -> ADP [cytosol] + H+ [cytosol] + Molybdate [extracellular space] + Phosphate [cytosol]
   Genes: k141_21_153

153. Nickel transport via ABC system, EC 3.6.3.24
   ATP [cytosol] + H2O [cytosol] + Nickel [extracellular space] -> ADP [cytosol] + H+ [cytosol] + Nickel [cytosol] + Phosphate [cytosol]
   Genes: k141_59_98

154. Nickel transport in/out via permease(noH+)
   Nickel [cytosol] <-> Nickel [extracellular space]
   Genes: k141_77_148

155. D-ribose transport via ABC system, EC 3.6.3.17
   ATP [cytosol] + H2O [cytosol] + D-Ribose [extracellular space] -> ADP [cytosol] + H+ [cytosol] + Phosphate [cytosol] + D-Ribose [cytosol]
   Genes: k141_58_30 or k141_63_239

156. D ribose transport out via ABC system
   ATP [cytosol] + H2O [cytosol] + D-Ribose [cytosol] -> ADP [cytosol] + H+ [cytosol] + Phosphate [cytosol] + D-Ribose [extracellular space]
   Genes: k141_58_30

Subsystem: Transport